panAcidaminococcus_intestini (opencobra/cobratoolbox): Reactions with no subsystem
Organism: Acidaminococcus intestini RyC-MR95
3 reactions and 7 genes.

1. ATP synthase (four protons for one ATP) (ATPS4)
   ADP [cytosol] + 4 H+ [extracellular space] + phosphate [cytosol] -> ATP [cytosol] + H2O [cytosol] + 3 H+ [cytosol]
   Genes: 568816.8.peg.1775 and 568816.8.peg.1774 and 568816.8.peg.1770 and 568816.8.peg.1771 and 568816.8.peg.1772 and 568816.8.peg.1776 and 568816.8.peg.1769

2. hydrogen:ferredoxin oxidoreductase (HYD4)
   Reduced ferredoxin -> Oxidized ferredoxin + Hydrogen  (cytosol)

3. biomassPan
   0.0030965 10-Formyltetrahydrofolate + 0.0030965 2-Demethylmenaquinone 8 + 0.0030965 5-Methyltetrahydrofolate + 0.0030965 acyl carrier protein + 0.025011 Peptidoglycan polymer (n subunits) + 0.0030965 Adenosylcobalamin + 0.42793 L-alanine + 0.0030965 S-Adenosyl-L-methionine + 0.2467 L-arginine + 0.20083 L-asparagine + 0.20083 L-aspartate + 40.1102 ATP + 0.0030965 calcium(2+) + 0.0030965 Chloride + 0.010648 cardiolipin (tetraoctadecanoyl, n-C18:0) + 0.010648 cardiolipin (14-methyl-hexadecanoyl, anteiso-C17) + 0.010648 cardiolipin (15-methyl-hexadecanoyl, iso-C17) + 0.0030965 CoA + 0.0030965 Co2+ + 0.025011 core oligosaccharide lipid A + 0.084104 CTP + 0.0030965 Cu2+ + 0.076146 L-cysteine + 0.016021 dATP + 0.016021 dCTP + 0.016021 dGTP + DNA replication + 0.016021 dTTP + 0.0030965 FAD + 0.0030965 Fe2+ + 0.0030965 Fe3+ + 0.21909 L-glutamine + 0.21909 L-glutamate + 0.50987 Glycine + 0.0030965 Reduced glutathione + 0.13541 GTP + 35.5403 H2O + 0.079264 L-histidine + 0.2418 L-isoleucine + 0.0030965 potassium + 0.37539 L-leucine + 0.28544 L-lysine + 0.1278 L-methionine + 0.0030965 magnesium + 0.0030965 Mn2+ + 0.0030965 Menaquinone 8 + 0.0030965 NAD+ + 0.0030965 NADP+ + 0.010648 phosphatidylethanolamine (dioctadecanoyl, n-C18:0) + 0.010648 Phosphatidylethanolamine (14-methyl-hexadecanoyl, anteiso-C17) + 0.010648 Phosphatidylethanolamine (15-methyl-hexadecanoyl, iso-C17) + 0.010648 Phosphatidylglycerol (dioctadecanoyl, n-C18:0) + 0.010648 Phosphatidylglycerol (14-methyl-hexadecanoyl, anteiso-C17) + 0.010648 Phosphatidylglycerol (15-methyl-hexadecanoyl, iso-C17) + 0.15452 L-phenylalanine + 0.0030965 Protoheme + 0.18435 L-proline + Protein biosynthesis + 0.0030965 Putrescine + 0.0030965 Pyridoxal 5-phosphate + 0.0030965 Ubiquinone-8 + 0.0030965 Riboflavin + RNA transcription + 0.17946 L-serine + 0.0030965 Siroheme + 0.0030965 sulfate + 0.0030965 Spermidine + 0.0030965 5,6,7,8-Tetrahydrofolate + 0.0030965 Thiamine diphosphate + 0.21107 L-threonine + 0.047202 L-tryptophan + 0.12068 L-tyrosine + 0.025011 Undecaprenyl diphosphate + 0.090832 UTP + 0.35223 L-valine + 0.0030965 Zinc -> 0.025011 Peptidoglycan polymer (n-1 subunits) + 40 ADP + 0.0030965 apoprotein + Produced biomass + 0.0030965 Cobinamide + 0.0030965 5,6-Dimethylbenzimidazole + 40 H+ + 39.9969 phosphate + 0.4846 Diphosphate  (cytosol)